MetaCyc:nitrogen remobilization from senescing leaves in Arabidopsis thaliana
Subsystem of Model Exported from COBRA Toolbox (emilpaulitz/PCM), a genome-scale metabolic model of Arabidopsis thaliana. It holds 4 reactions and 17 genes.

- Adenosine 5-triphosphate + Orthophosphate + Pyruvate → Diphosphate, Pyrophosphate + Adenosine 5-monophosphate + Phosphoenolpyruvate + H+, proton in the chloroplast. ATP:pyruvate,phosphate phosphotransferase (EC 2.7.9.1), encoded by lcl_NC_050103.1_prot_NP_001345328.1_2149. Rhea 10756, 10757; KEGG R00206; MetaNetX MNXR103107.
- alpha-Ketoglutarate, 2-Oxoglutarate + Glutamine + 2 H+, proton + 2 Reduced ferredoxin → 2 Glutamate + 2 Oxidized ferredoxin in the chloroplast. L-glutamate:ferredoxin oxidoreductase (transaminating) (EC 1.4.7.1), encoded by lcl_NC_050098.1_prot_XP_020406100.1_4930 or lcl_NC_050102.1_prot_NP_001105693.2_4418 or lcl_NC_050103.1_prot_XP_020398052.1_3556 or lcl_NC_050103.1_prot_XP_035817758.1_3555 or lcl_NC_050103.1_prot_XP_035817759.1_3557. KEGG R00021; MetaNetX MNXR100245.
- H2O, water + [FA0705] CoA 2:0 [Acetyl coenzyme A] + Oxaloacetate → CoA + H+, proton + Citrate in the chloroplast. acetyl-CoA:oxaloacetate C-acetyltransferase (thioester-hydrolysing) (EC 2.3.3.1, 2.3.3.3, 2.3.3.5, 2.3.3.16), encoded by lcl_NC_050099.1_prot_NP_001132846.1_5459 or lcl_NC_050099.1_prot_XP_008676641.1_5460 or lcl_NC_050099.1_prot_XP_008676643.1_5461 or lcl_NC_050099.1_prot_XP_035822579.1_5458 or lcl_NC_050100.1_prot_NP_001149070.2_3487 or lcl_NC_050100.1_prot_XP_008643471.1_3488. Rhea 16845, 16846; KEGG R00351; MetaNetX MNXR190844.
- Citrate ⇌ H2O, water + cis-Aconitate in the chloroplast. citrate hydro-lyase (cis-aconitate-forming) (EC 4.2.1.3), encoded by LOC100304277 or lcl_NC_050096.1_prot_NP_001348326.1_383 or lcl_NC_050099.1_prot_NP_001304293.1_905 or lcl_NC_050099.1_prot_XP_020406904.1_904 or lcl_NC_050104.1_prot_NP_001348335.1_4018. Rhea 10228, 10229; KEGG R01325; MetaNetX MNXR154367.

Genes: lcl_NC_050098.1_prot_XP_020406100.1_4930, lcl_NC_050102.1_prot_NP_001105693.2_4418, lcl_NC_050103.1_prot_XP_020398052.1_3556, lcl_NC_050103.1_prot_XP_035817758.1_3555, lcl_NC_050103.1_prot_XP_035817759.1_3557, lcl_NC_050103.1_prot_NP_001345328.1_2149, lcl_NC_050099.1_prot_NP_001132846.1_5459, lcl_NC_050099.1_prot_XP_008676641.1_5460, lcl_NC_050099.1_prot_XP_008676643.1_5461, lcl_NC_050099.1_prot_XP_035822579.1_5458, lcl_NC_050100.1_prot_NP_001149070.2_3487, lcl_NC_050100.1_prot_XP_008643471.1_3488, LOC100304277, lcl_NC_050096.1_prot_NP_001348326.1_383, lcl_NC_050099.1_prot_NP_001304293.1_905, lcl_NC_050099.1_prot_XP_020406904.1_904, lcl_NC_050104.1_prot_NP_001348335.1_4018